One subsystem of 1391726.3 (emmamglass/PATHGENN), a genome-scale metabolic model of Helicobacter pylori 26695-1: 4 reactions and 5 genes.
The model file names no subsystems; reactions are grouped by the subsystem or pathway that their identifiers have in BiGG, VMH, KEGG or MetaCyc, so a group may be only a fragment of its pathway.
Identifiers like hpy:HP1476 are KEGG genes, often of other species, which seem to stand in for this genome's matching genes.

1. 4-Hydroxybenzoate Carboxy-Lyase (Phenol-Forming), EC 4.1.1.61
   4-Hydroxybenzoate + H+ → Phenol + CO2  (cytosol)
   Genes: hpy:HP1476

2. Benzoyl phosphate phosphohydrolase, EC 3.6.1.7
   Benzoyl phosphate + H2O → Benzoate + Phosphate + H+  (cytosol)
   Genes: cma:Cmaq_1977

3. vanillin:NAD oxidoreductase, EC 1.2.1.67
   Vanillin + H2O + NAD ⇌ Vanillate + NADH + 2 H+  (cytosol)
   Genes: phr:C6569_00880

4. Acylamide aminohydrolase, EC 3.5.1.4
   Benzamide + H2O → NH3 + Benzoate  (cytosol)
   Genes: hpy:HP0294 or vei:Veis_0353

Genes: hpy:HP1476, cma:Cmaq_1977, phr:C6569_00880, hpy:HP0294, vei:Veis_0353

Subsystem: Aminobenzoate degradation